# De Novo Triacylglycerol Biosynthesis TG(i-20:0/i-15:0/14:0) (SMP0147880, PW149549)

Organism: Mus musculus
Category: Metabolite Pathway / Metabolic
Propagated by homology from PW041353

## Description
A triglyceride (TG, triacylglycerol, TAG, or triacylglyceride) is an ester derived from glycerol and three fatty acids. Triglycerides are the main constituents of body fat in humans and other animals, as well as vegetable fat. They are also present in the blood to enable the bidirectional transference of adipose fat and blood glucose from the liver, and are a major component of human skin oils. (Wikipedia) De novo biosynthesis of triglycerides is also known as the phosphatidic acid pathway, and it is mainly associated with the liver and adipose tissue. All membrane-localized enzymes are coloured dark green in the image. First, dihydroxyacetone phosphate (or glycerone phosphate) from glycolysis is used by the cytosolic enzyme glycerol-3-phosphate dehydrogenase [NAD(+)] to synthesize sn-glycerol 3-phosphate. Second, the mitochondrial outer membrane enzyme glycerol-3-phosphate acyltransferase esterifies an acyl-group to the sn-1 position of sn-glycerol 3-phosphate to form 1-acyl-sn-glycerol 3-phosphate (lysophosphatidic acid or LPA). The next three steps are localized to the endoplasmic reticulum membrane. The enzyme 1-acyl-sn-glycerol-3-phosphate acyltransferase converts LPA into phosphatidic acid (1,2-diacyl-sn-glycerol 3-phosphate) by esterifying an acyl-group to the sn-2 position of the glycerol backbone. Next, magnesium-dependent phosphatidate phosphatase catalyzes the conversion of phosphatidic acid into diacylglycerol. Last, the enzyme diacylglycerol O-acyltransferase synthesizes triacylglycerol from diacylglycerol and a fatty acyl-CoA.

## Reactions among these elements
1. Dihydroxyacetone phosphate + NADH => Glycerol 3-phosphate + NAD; catalysed by Glycerol-3-phosphate dehydrogenase [NAD(+)], cytoplasmic (Gpd1)
2. Isoeicosanoyl-CoA + Glycerol 3-phosphate => Coenzyme A + LysoPA(i-20:0/0:0); catalysed by Glycerol-3-phosphate acyltransferase (Gpam)
3. LysoPA(i-20:0/0:0) + Isopentadecanoyl-CoA => Coenzyme A + PA(i-20:0/i-15:0); catalysed by 1-Acyl-sn-glycerol-3-phosphate acyltransferase (Agpat2)
4. PA(i-20:0/i-15:0) + Water => DG(i-20:0/i-15:0/0:0) + Phosphate; catalysed by Phosphatidate phosphatase (Lpin1)
5. DG(i-20:0/i-15:0/0:0) + Tetradecanoyl-CoA  => TG(i-20:0/i-15:0/14:0) + Coenzyme A; catalysed by Diacylglycerol O-acyltransferase

## Proteins
Glycerol-3-phosphate dehydrogenase [NAD(+)], cytoplasmic (Gpd1, P13707)

## Metabolites
Coenzyme A; DG(i-20:0/i-15:0/0:0); Dihydroxyacetone phosphate; Glycerol 3-phosphate; Hydrogen Ion; Isoeicosanoyl-CoA; Isopentadecanoyl-CoA; LysoPA(i-20:0/0:0); NAD; NADH; PA(i-20:0/i-15:0); Phosphate; Tetradecanoyl-CoA ; TG(i-20:0/i-15:0/14:0); Water

## References
PMID 3027100, PMID 3755721, PMID 3015943, PMID 1721057, PMID 16682971, PMID 16141072, PMID 9299423, PMID 14656967, PMID 15367102, PMID 11792863, PMID 11138012, PMID 9789033